Propanoate metabolism in Pseudomonas aeruginosa MRW44 1
Subsystem of AGORA2 Pseudomonas aeruginosa MRW44 1, a genome-scale metabolic model of Pseudomonas aeruginosa MRW44 1, version 2.01. It holds 17 reactions and 40 genes.
Reactions are grouped by the subsystem they have in other AGORA2 strains.

- 2-Hydroxybutyrate + NAD+ ⇌ 2-Oxobutanoate + H+ + NADH in the cytoplasm. 2-Hydroxybutyrate:NAD+ Oxidoreductase (EC 1.1.1.27), encoded by A542_RS0125015 or A542_RS0126235. Rhea 36374; KEGG R01000; MetaNetX MNXR94796.
- Acetoacetate + ATP + CoA → Acetoacetyl-CoA + AMP + Diphosphate in the cytoplasm. Acetoacetyl Coenzyme A:Acetate Coa-Transferase (EC 6.2.1.16), encoded by A542_RS0114855 or A542_RS0118345 or WP_003113499.1 or ((A542_RS0126825 or A542_RS0129075 or A542_RS0109640 or A542_RS0124855 or WP_003103012.1 or WP_003091644.1 or A542_RS0111630 or A542_RS0118345 or WP_003091643.1 or A542_RS0105070 or A542_RS0124850) and unknown gene). Rhea 16120; KEGG R01357; MetaNetX MNXR95136.
- H2O + (S)-methylmalonyl-CoA(5-) ⇌ Methylmalonate + CoA + H+ in the cytoplasm. (S)-Methylmalonyl-CoA hydrolase, encoded by A542_RS0110255 or A542_RS0119515 or A542_RS0106175. MetaNetX MNXR84987.
- CoA + 3-oxopropanoate + NADP+ → Acetyl-CoA + CO2 + NADPH in the cytoplasm. 3-Oxopropanoate:NADP+ oxidoreductase (decarboxylating, CoA-acetylating) irreversible, encoded by A542_RS0122420.
- Malonyl-CoA + Pyruvate ⇌ Acetyl-CoA + Oxaloacetate in the cytoplasm. Malonyl CoA pyruvate carboxytransferase, encoded by A542_RS0123130 or WP_003084569.1. MetaNetX MNXR14578.
- H2O + Oxaloacetate + Propanoyl-CoA → 2-methylcitrate(3-) + CoA + H+ in the cytoplasm. 2-Methylcitrate Synthase (EC 2.3.3.5), encoded by A542_RS0117470. Rhea 23783; KEGG R00931; MetaNetX MNXR101417.
- 2-methylcitrate(3-) → (Z)-but-2-ene-1,2,3-tricarboxylate + H2O in the cytoplasm. 2-methylcitrate dehydratase (EC 4.2.1.79), encoded by A542_RS0117485 or WP_003103059.1 or A542_RS0117475. MetaNetX MNXR33677.
- (Z)-but-2-ene-1,2,3-tricarboxylate + H2O → (2S,3R)-3-hydroxybutane-1,2,3-tricarboxylate in the cytoplasm. 2-methylisocitrate dehydratase (EC 4.2.1.99), no gene assigned.
- (2S,3R)-3-hydroxybutane-1,2,3-tricarboxylate ⇌ Pyruvate + Succinate in the cytoplasm. methylisocitrate lyase (EC 4.1.3.30), encoded by WP_003103044.1 or A542_RS0117465. MetaNetX MNXR3442.
- (S)-methylmalonyl-CoA(5-) + Pyruvate ⇌ Oxaloacetate + Propanoyl-CoA in the cytoplasm. S 2 Methyl 3 oxopropanoyl CoA pyruvate carboxyltransferase, encoded by WP_003084569.1 or A542_RS0123130. MetaNetX MNXR84576.
- FAD + Propanoyl-CoA ⇌ FADH2 + acryloyl-CoA(4-) in the cytoplasm. Propanoyl-CoA:FAD 2,3-oxidoreductase, encoded by A542_RS0116135.
- phosphate + Propanoyl-CoA → CoA + Propanoyl phosphate in the cytoplasm. Phosphate acetyltransferase (EC 2.3.1.8), encoded by WP_003114221.1 or A542_RS0117275. MetaNetX MNXR4501.
- ADP + Propanoyl phosphate ⇌ ATP + Propionate in the cytoplasm. Propionate kinase (EC 2.7.2.1), encoded by WP_003085814.1 or A542_RS0117270. MetaNetX MNXR4375.
- ATP + CoA + Propionate → ADP + phosphate + Propanoyl-CoA in the cytoplasm. Acetate Coenzyme A Ligase (ADP-Forming) (EC 6.2.1.13), encoded by A542_RS0125490 and (A542_RS0125215 or WP_003110260.1 or WP_003113911.1 or A542_RS0117010). MetaNetX MNXR95221.
- ATP + CoA + Propionate → AMP + Propanoyl-CoA + Diphosphate in the cytoplasm. Acetyl Coenzyme A Synthase (Propionate) (EC 6.2.1.17), encoded by A542_RS0125490. MetaNetX MNXR95222.
- CoA + 3-oxopropanoate + NADP+ ⇌ H+ + Malonyl-CoA + NADPH in the cytoplasm. 3-Oxopropanoate:NADP+ oxidoreductase (decarboxylating, CoA-acetylating), encoded by A542_RS0124800 or A542_RS0103910 or WP_003111187.1 or A542_RS0122420. MetaNetX MNXR8994.
- 2-methyl-3-oxopropanoate + CoA + NAD+ → H+ + (R)-methylmalonyl-CoA(5-) + NADH in the cytoplasm. malonate-semialdehyde dehydrogenase (acetylating), encoded by A542_RS0122420. MetaNetX MNXR15324.

Genes: A542_RS0125015, A542_RS0126235, A542_RS0114855, A542_RS0118345, WP_003113499.1, A542_RS0126825, A542_RS0129075, A542_RS0109640, A542_RS0124855, WP_003103012.1, WP_003091644.1, A542_RS0111630, WP_003091643.1, A542_RS0105070, A542_RS0124850, A542_RS0125490, A542_RS0125215, WP_003110260.1, WP_003113911.1, A542_RS0117010, A542_RS0123130, WP_003084569.1, A542_RS0117485, WP_003103059.1, A542_RS0117475, WP_003103044.1, A542_RS0117465, A542_RS0117470, A542_RS0110255, A542_RS0119515, A542_RS0106175, A542_RS0122420, A542_RS0124800, A542_RS0103910, WP_003111187.1, WP_003085814.1, A542_RS0117270, A542_RS0116135, WP_003114221.1, A542_RS0117275